iCTH669 (jonathanrsr/ChE-411-Project): Valine, leucine, and isoleucine metabolism
Organism: an organism or community that the file does not name
12 reactions and 12 genes.
The model file names no subsystems; reactions are grouped by the subsystem or pathway that their identifiers have in BiGG, VMH, KEGG or MetaCyc, so a group may be only a fragment of its pathway.

1. 3-isopropylmalate dehydratase (IPPMIa), EC 4.2.1.33
   3 Isopropylmalate c ⇌ 2 Isopropylmaleate c + H2O_c  (cytosol)
   Genes: GenBank_3__isopropylmalate_dehydratase,_small_subunit_Clo1313_2883 or GenBank_3__isopropylmalate_dehydratase,_large_subunit_Clo1313_2884
   Rhea 10676, 10677, 10678, 10679; KEGG R04001; MetaNetX MNXR3133

2. 2-isopropylmalate hydratase (IPPMIb), EC 4.2.1.33
   2 Isopropylmalate c ⇌ 2 Isopropylmaleate c + H2O_c  (cytosol)
   Genes: GenBank_3__isopropylmalate_dehydratase,_small_subunit_Clo1313_2883 or GenBank_3__isopropylmalate_dehydratase,_large_subunit_Clo1313_2884
   Rhea 16293, 16294, 16295, 16296; KEGG R03968; MetaNetX MNXR3134

3. 2-isopropylmalate synthase (IPPS), EC 2.3.3.13
   3 Methyl 2 oxobutanoate c + Acetyl CoA c + H2O_c → 2 Isopropylmalate c + CoA_c + H plus c  (cytosol)
   Genes: GenBank_2__isopropylmalate_synthase/homocitrate_synthase_family_protein_Clo1313_0102 or GenBank_2__isopropylmalate_synthase_Clo1313_0857 or GenBank_pyruvate_carboxyltransferase_Clo1313_0708
   Rhea 21524, 21525, 21526, 21527; KEGG R01213; MetaNetX MNXR3135

4. Acetolactate synthase (ACLS), EC 2.2.1.6
   H plus c + 2 Pyruvate_c → ALCTT_c + CO2_c  (cytosol)
   Genes: GenBank_acetolactate_synthase,_large_subunit,_biosynthetic_type_Clo1313_0099 or GenBank_acetolactate_synthase,_small_subunit_Clo1313_0100 or GenBank_acetolactate_synthase,_large_subunit,_biosynthetic_type_Clo1313_0305
   Rhea 20501, 20502, 20503, 20504, 25249, 25250, 25251, 25252; KEGG R00006, R00226; MetaNetX MNXR392

5. Ketol-acid reductoisomerase (2,3-dihydroxy-3-methylbutanoate) (KARA1), EC 1.1.1.86
   ALCTT_c + H plus c + NADPH_c → 2 3 Dihydroxy isovalerate c + NADP_c  (cytosol)
   Genes: GenBank_ketol__acid_reductoisomerase_Clo1313_0101
   Rhea 22068, 22069, 22070, 22071; KEGG R03051, R04439; MetaNetX MNXR3145

6. Dihydroxy-acid dehydratase (2,3-dihydroxy-3-methylbutanoate) (DHAD1), EC 4.2.1.9
   2 3 Dihydroxy isovalerate c → 3 Methyl 2 oxobutanoate c + H2O_c  (cytosol)
   Genes: GenBank_dihydroxy__acid_dehydratase_Clo1313_0304
   Rhea 20936, 20937, 20938, 20939, 24809, 24810, 24811, 24812; KEGG R01209, R04441; MetaNetX MNXR1535

7. Valine transaminase (VALTA), EC 2.6.1.6, 2.6.1.42
   2 Oxoglutarate c + L Valine c ⇌ 3 Methyl 2 oxobutanoate c + L Glutamate c  (cytosol)
   Genes: GenBank_branched__chain_amino_acid_aminotransferase_Clo1313_1364
   Rhea 24813, 24814, 24815, 24816; KEGG R01214; MetaNetX MNXR32586

8. Leucine transaminase (LEUTA), EC 2.6.1.6, 2.6.1.42, 2.6.1.67
   4MOP_c + L Glutamate c → 2 Oxoglutarate c + L Leucine c  (cytosol)
   Genes: GenBank_branched__chain_amino_acid_aminotransferase_Clo1313_1364
   Rhea 18321, 18322, 18323, 18324; KEGG R01090; MetaNetX MNXR31792

9. Isoleucine transaminase (ILETA), EC 2.6.1.42
   3MOP_c + L Glutamate c ⇌ 2 Oxoglutarate c + L Isoleucine c  (cytosol)
   Genes: GenBank_branched__chain_amino_acid_aminotransferase_Clo1313_1364
   Rhea 24801, 24802, 24803, 24804; KEGG R02199; MetaNetX MNXR31743

10. 3-isopropylmalate dehydrogenase (IPMD), EC 1.1.1.85
   3 Isopropylmalate c + NAD_c ⇌ 2 isopropyl 3 oxosuccinate c + H plus c + NADH_c  (cytosol)
   Genes: GenBank_3__isopropylmalate_dehydrogenase_Clo1313_2882
   Rhea 10892, 10893, 10894, 10895; KEGG R04426; MetaNetX MNXR3132

11. 2-Oxo-4-methyl-3-carboxypentanoate decarboxylation (OMCDC), EC 1.1.1.85
   2 isopropyl 3 oxosuccinate c + H plus c → 4MOP_c + CO2_c  (cytosol)
   Genes: GenBank_3__isopropylmalate_dehydrogenase_Clo1313_2882
   Rhea 25078, 25079, 25080, 25081; KEGG R01652; MetaNetX MNXR3962

12. Dihydroxy acid dehydratase  2 3 dihydroxy 3 methylpentanoate (DHAD2), EC 4.2.1.9
   2 3 Dihydroxy 3 methylvalerate c → 3MOP_c + H2O_c  (cytosol)
   Genes: GenBank_dihydroxy__acid_dehydratase_Clo1313_0304
   Rhea 27694, 27695, 27696, 27697; KEGG R05070; MetaNetX MNXR1536

Genes: GenBank_acetolactate_synthase,_large_subunit,_biosynthetic_type_Clo1313_0099, GenBank_acetolactate_synthase,_small_subunit_Clo1313_0100, GenBank_acetolactate_synthase,_large_subunit,_biosynthetic_type_Clo1313_0305, GenBank_branched__chain_amino_acid_aminotransferase_Clo1313_1364, GenBank_dihydroxy__acid_dehydratase_Clo1313_0304, GenBank_2__isopropylmalate_synthase/homocitrate_synthase_family_protein_Clo1313_0102, GenBank_2__isopropylmalate_synthase_Clo1313_0857, GenBank_pyruvate_carboxyltransferase_Clo1313_0708, GenBank_ketol__acid_reductoisomerase_Clo1313_0101, GenBank_3__isopropylmalate_dehydratase,_small_subunit_Clo1313_2883, GenBank_3__isopropylmalate_dehydratase,_large_subunit_Clo1313_2884, GenBank_3__isopropylmalate_dehydrogenase_Clo1313_2882